A KEGG organism pathway
Organism: Campylobacter concisus ATCC 33237 (Prokaryotes > Bacteria > Campylobacterota > Campylobacter)
Genes are placed on KEGG's reference pathway by orthology. The organism may not use every step.

Reactions:
(Z)-But-2-ene-1,2,3-tricarboxylate <=> (2S,3R)-3-Hydroxybutane-1,2,3-tricarboxylate. (2S,3R)-3-Hydroxybutane-1,2,3-tricarboxylate <=> (Z)-But-2-ene-1,2,3-tricarboxylate + H2O (R04425, EC 4.2.1.99). Catalysed by aconitate hydratase 2 / 2-methylisocitrate dehydratase: acnB (CCON33237_0630).
Propanoyl phosphate <=> Propanoyl-CoA. Propanoyl-CoA + Orthophosphate <=> Propanoyl phosphate + CoA (R00921, EC 2.3.1.8). Catalysed by phosphate acetyltransferase: pta (CCON33237_1013).
Propanoate <=> Propanoyl phosphate. ATP + Propanoate <=> ADP + Propanoyl phosphate (R01353, EC 2.7.2.1). Catalysed by acetate kinase: ackA (CCON33237_1014).
Acetyl-CoA => Malonyl-CoA. ATP + Acetyl-CoA + HCO3- <=> ADP + Orthophosphate + Malonyl-CoA (R00742, EC 6.4.1.2). Catalysed by acetyl-CoA carboxylase, biotin carboxylase subunit: accC (CCON33237_1622); acetyl-CoA carboxylase carboxyl transferase subunit alpha: accA (CCON33237_1568); acetyl-CoA carboxylase carboxyl transferase subunit beta: accD (CCON33237_0472); acetyl-CoA carboxylase biotin carboxyl carrier protein: accB (CCON33237_1623).

Name of this pathway: Propanoate metabolism - Campylobacter concisus ATCC 33237
KEGG pathway ccoc00640
Class: Metabolism > Carbohydrate metabolism
